Oxidative Phosphorylation in Bradyrhizobium diazoefficiens USDA 110
Subsystem of EMBL GEMs Bradyrhizobium diazoefficiens USDA 110, a genome-scale metabolic model of Bradyrhizobium diazoefficiens USDA 110. It holds 26 reactions and 37 genes.
The model file names no subsystems; reactions are grouped by the subsystem or pathway that their identifiers have in BiGG, VMH, KEGG or MetaCyc, so a group may be only a fragment of its pathway.

1. Calcium transport via ABC system (CA2abc), EC 3.6.3.8
   ATP [cytosol] + H2O [cytosol] + Calcium [extracellular space] → ADP [cytosol] + Calcium [cytosol] + H+ [cytosol] + Phosphate [cytosol]
   Genes: NP_770455.1

2. Cytochrome oxidase bd (ubiquinol-8: 2 protons) (periplasm) (CYTBDpp)
   2 H+ [cytosol] + 0.5 O2 [cytosol] + Ubiquinol-8 [cytosol] → H2O [cytosol] + Ubiquinone-8 [cytosol] + 2 H+ [periplasm]
   Genes: NP_766922.1 and NP_770368.1

3. Cytochrome oxidase bo3 (ubiquinol-8: 2.5 protons) (CYTBO3)
   2.5 H+ [cytosol] + 0.5 O2 [cytosol] + Ubiquinol-8 [cytosol] → H2O [cytosol] + Ubiquinone-8 [cytosol] + 2.5 H+ [extracellular space]
   Genes: NP_766790.1 and NP_766791.1 and NP_766792.1 and NP_769354.1

4. Cytochrome oxidase bo3 (ubiquinol-8: 4 protons) (periplasm) (CYTBO3_4pp)
   4 H+ [cytosol] + 0.5 O2 [cytosol] + Ubiquinol-8 [cytosol] → H2O [cytosol] + Ubiquinone-8 [cytosol] + 4 H+ [periplasm]
   Genes: (NP_766789.1 and NP_766790.1 and NP_766791.1 and NP_769357.1) or (NP_766790.1 and NP_766791.1 and NP_766792.1 and NP_769354.1)

5. Glycerol-3-phosphate dehydrogenase (ubiquinone-8) (G3PD5)
   Glycerol 3-phosphate + Ubiquinone-8 → Dihydroxyacetone phosphate + Ubiquinol-8  (cytosol)
   Genes: NP_769076.1

6. Hydrogenase (ubiquinone-8: 2 protons) (HYD1)
   2 H+ [cytosol] + H2 [cytosol] + Ubiquinone-8 [cytosol] → Ubiquinol-8 [cytosol] + 2 H+ [extracellular space]
   Genes: NP_773580.1 and NP_773581.1 and NP_773582.1

7. Hydrogenase (ubiquinone-8: 2 protons) (periplasm) (HYD1pp)
   2 H+ [cytosol] + H2 [cytosol] + Ubiquinone-8 [cytosol] → Ubiquinol-8 [cytosol] + 2 H+ [periplasm]
   Genes: (NP_768361.1 and NP_773580.1 and NP_773582.1) or (NP_773580.1 and NP_773581.1 and NP_773582.1)

8. Hydrogenase (menaquinone8: 2 protons) (periplasm) (HYD2pp)
   2 H+ [cytosol] + H2 [cytosol] + Menaquinone 8 [cytosol] → Menaquinol 8 [cytosol] + 2 H+ [periplasm]
   Genes: (NP_768361.1 and NP_773580.1 and NP_773582.1) or (NP_773580.1 and NP_773581.1 and NP_773582.1)

9. L-Lactate dehydrogenase (ubiquinone) (L_LACD2), EC 1.1.2.3
   L-Lactate + Ubiquinone-8 → Pyruvate + Ubiquinol-8  (cytosol)
   Genes: NP_773041.1 or NP_774049.1

10. Pyruvate oxidase (POX)
   H2O + Pyruvate + Ubiquinone-8 → Acetate + CO2 + Ubiquinol-8  (cytosol)
   Genes: NP_773926.1

11. L-Lactate dehydrogenase (menaquinone) (L_LACD3), EC 1.1.2.3
   L-Lactate + Menaquinone 8 → Menaquinol 8 + Pyruvate  (cytosol)
   Genes: NP_773041.1 or NP_774049.1

12. NADH dehydrogenase (menaquinone-8 & 0 protons) (NADH10)
   H+ + Menaquinone 8 + NADH → Menaquinol 8 + NAD+  (cytosol)
   Genes: NP_769432.1 or NP_770367.1 or NP_774208.1

13. NADH dehydrogenase (ubiquinone-8 ) (NADH5)
   H+ + NADH + Ubiquinone-8 → NAD+ + Ubiquinol-8  (cytosol)
   Genes: NP_769432.1 or NP_770367.1

14. NADPH Quinone Reductase (Ubiquinone-8) (NADPHQR2)
   H+ + NADPH + Ubiquinone-8 → NADP+ + Ubiquinol-8  (cytosol)
   Genes: NP_769719.1 or NP_772777.1

15. NADPH Quinone Reductase (Menaquinone-8) (NADPHQR3)
   H+ + Menaquinone 8 + NADPH → Menaquinol 8 + NADP+  (cytosol)
   Genes: NP_774208.1

16. NAD transhydrogenase (NADTRHD), EC 1.6.1.3
   NAD+ + NADPH → NADH + NADP+  (cytosol)
   Genes: NP_767536.1 or (NP_773764.1 and NP_773766.1)

17. QRr
   H+ + NADPH + Ubiquinone → NADP+ + Ubiquinol  (cytosol)
   Genes: NP_768143.1

18. NAD(P) transhydrogenase (THD2), EC 1.6.1.1
   NADH [cytosol] + NADP+ [cytosol] + 2 H+ [extracellular space] → 2 H+ [cytosol] + NAD+ [cytosol] + NADPH [cytosol]
   Genes: NP_773764.1 and NP_773766.1

19. NAD(P) transhydrogenase (periplasm) (THD2pp), EC 1.6.1.1
   NADH [cytosol] + NADP+ [cytosol] + 2 H+ [periplasm] → 2 H+ [cytosol] + NAD+ [cytosol] + NADPH [cytosol]
   Genes: NP_773764.1 and NP_773766.1

20. Thioredoxin reductase (NADPH) (TRDR), EC 1.8.1.9
   H+ + NADPH + Oxidized thioredoxin → NADP+ + Reduced thioredoxin  (cytosol)
   Genes: NP_767111.1 or NP_767888.1 or NP_772415.1 or NP_772523.1 or NP_774020.1 or (NP_767234.1 and NP_774020.1) or (NP_767391.1 and NP_774020.1) or (NP_772415.1 and NP_774020.1)

21. CYO1a
   2 H+ [cytosol] + 2 Ferricytochrome c [cytosol] + Ubiquinol [cytosol] → 2 H+ [extracellular space] + 2 Ferrocytochrome c C42H53FeN8O6S2 [cytosol] + Ubiquinone [cytosol]

22. CYO1b
   0.5 O2 + 2 Ferrocytochrome c C42H53FeN8O6S2 → H2O + 2 Ferricytochrome c  (cytosol)
   Genes: NP_767811.1 and NP_767814.1 and NP_767815.1 and NP_770425.1

23. Hydrogenase (Demethylmenaquinone-8: 2 protons) (HYD3), EC 1.18.99.1
   2-Demethylmenaquinone 8 [cytosol] + 2 H+ [cytosol] + H2 [cytosol] → 2-Demethylmenaquinol 8 [cytosol] + 2 H+ [extracellular space]
   Genes: NP_773580.1 and NP_773581.1 and NP_773582.1

24. Trimethylamine N-oxide reductase (demethylmenaquinol 8) (TMAOR2e)
   2-Demethylmenaquinol 8 [cytosol] + H+ [extracellular space] + Trimethylamine N-oxide [extracellular space] → 2-Demethylmenaquinone 8 [cytosol] + H2O [extracellular space] + Trimethylamine [extracellular space]

25. Hydrogenase (Demethylmenaquinone-8: 2 protons) (periplasm) (HYD3pp), EC 1.18.99.1
   2-Demethylmenaquinone 8 [cytosol] + 2 H+ [cytosol] + H2 [cytosol] → 2-Demethylmenaquinol 8 [cytosol] + 2 H+ [periplasm]
   Genes: (NP_768361.1 and NP_773580.1 and NP_773582.1) or (NP_773580.1 and NP_773581.1 and NP_773582.1)

26. NADH dehydrogenase (demethylmenaquinone-8 & 0 protons) (NADH9)
   2-Demethylmenaquinone 8 + H+ + NADH → 2-Demethylmenaquinol 8 + NAD+  (cytosol)
   Genes: NP_769432.1 or NP_770367.1